Achromobacter xylosoxidans GCA_001566985.1 (cristalzucsd/Achromobacter_xylosoxidans): Cofactor and Prosthetic Group Biosynthesis
Organism: Achromobacter xylosoxidans
169 reactions and 124 genes.
The model file names no subsystems; reactions are grouped by the subsystem or pathway that their identifiers have in BiGG, VMH, KEGG or MetaCyc, so a group may be only a fragment of its pathway.

1. 3,4-Dihydroxy-2-butanone-4-phosphate synthase, EC 4.1.99.12
   D-Ribulose 5-phosphate → H+ + 3,4-dihydroxy-2-butanone 4-phosphate + Formate  (cytoplasm)
   Genes: G_KXJ66051__46__1 [KXJ66051.1] or G_KXJ66498__46__1 [KXJ66498.1]

2. Riboflavin synthase, EC 2.5.1.9, 2.5.1.78
   4-(1-D-Ribitylamino)-5-aminouracil + 3,4-dihydroxy-2-butanone 4-phosphate → 6,7-Dimethyl-8-(1-D-ribityl)lumazine + Phosphate + 2 H2O  (cytoplasm)
   Genes: G_KXJ64362__46__1 [KXJ64362.1] or G_KXJ66052__46__1 [KXJ66052.1]

3. Riboflavin synthase, EC 2.5.1.9
   2 6,7-Dimethyl-8-(1-D-ribityl)lumazine → 4-(1-D-Ribitylamino)-5-aminouracil + Riboflavin  (cytoplasm)
   Genes: G_KXJ64362__46__1 [KXJ64362.1]

4. Riboflavin kinase, EC 2.7.1.26
   ATP + Riboflavin → H+ + ADP + FMN  (cytoplasm)
   Genes: G_KXJ64652__46__1 [KXJ64652.1]

5. FMN adenylyltransferase, EC 2.7.7.2
   H+ + ATP + FMN → Diphosphate + FAD  (cytoplasm)
   Genes: G_KXJ64652__46__1 [KXJ64652.1]

6. FMN reductase, EC 1.5.1.41, 1.5.1.42, 1.5.1.36, 1.5.1.39, 1.5.1.-
   H+ + FMN + NADH → NAD+ + Reduced FMN  (cytoplasm)
   Genes: G_KXJ63141__46__1 [KXJ63141.1]

7. Flavin reductase, EC 1.5.1.41, 1.5.1.30
   H+ + Riboflavin + NADPH → NADP+ + Reduced riboflavin  (cytoplasm)
   Genes: G_KXJ63141__46__1 [KXJ63141.1]

8. Flavin reductase (NAD), EC 1.5.1.41, 1.5.1.36
   H+ + Riboflavin + NADH → NAD+ + Reduced riboflavin  (cytoplasm)
   Genes: G_KXJ63141__46__1 [KXJ63141.1]

9. Glutathione oxidoreductase, EC 1.8.1.7
   H+ + NADPH + Oxidized glutathione ⇌ 2 Reduced glutathione + NADP+  (cytoplasm)
   Genes: G_KXJ62855__46__1 [KXJ62855.1]

10. Formaldehyde glutathione ligase (spontaneous), EC 4.4.1.22
   Reduced glutathione + Formaldehyde ⇌ Hydroxymethylglutathione  (cytoplasm)
   Genes: none (spontaneous)

11. Formaldehyde dehydrogenase, EC 1.1.1.284
   NAD+ + Hydroxymethylglutathione ⇌ H+ + S-Formylglutathione + NADH  (cytoplasm)
   Genes: G_KXJ65511__46__1 [KXJ65511.1]

12. S-Formylglutathione hydralase, EC 3.1.2.12
   H2O + S-Formylglutathione → H+ + Reduced glutathione + Formate  (cytoplasm)
   Genes: G_KXJ65410__46__1 [KXJ65410.1] or G_KXJ65410__46__1 [KXJ65410.1]

13. NAD diphosphatase, EC 3.6.1.22, 3.6.1.9
   NAD+ + H2O → 2 H+ + NMN + AMP  (cytoplasm)
   Genes: G_KXJ65113__46__1 [KXJ65113.1]

14. Nicotinamide-nucleotide amidase, EC 3.5.1.42
   H2O + NMN → Ammonium + Nicotinate D-ribonucleotide  (cytoplasm)
   Genes: G_KXJ66056__46__1 [KXJ66056.1]

15. Hydroxymethylpyrimidine kinase (ATP), EC 2.7.1.49
   ATP + 4-Amino-5-hydroxymethyl-2-methylpyrimidine → H+ + 4-Amino-2-methyl-5-phosphomethylpyrimidine + ADP  (cytoplasm)
   Genes: G_KXJ65294__46__1 [KXJ65294.1] or G_KXJ63454__46__1 [KXJ63454.1]

16. Phosphomethylpyrimidine kinase, EC 2.7.4.7
   4-Amino-2-methyl-5-phosphomethylpyrimidine + ATP → ADP + 2-Methyl-4-amino-5-hydroxymethylpyrimidine diphosphate  (cytoplasm)
   Genes: G_KXJ65294__46__1 [KXJ65294.1] or G_KXJ63454__46__1 [KXJ63454.1]

17. Thiamine-phosphate diphosphorylase, EC 2.5.1.3
   H+ + 2-Methyl-4-amino-5-hydroxymethylpyrimidine diphosphate + 4-Methyl-5-(2-phosphoethyl)-thiazole → Diphosphate + Thiamin monophosphate  (cytoplasm)
   Genes: G_KXJ63455__46__1 [KXJ63455.1]

18. Thiamine-phosphate kinase, EC 2.7.4.16
   ATP + Thiamin monophosphate → Thiamine diphosphate + ADP  (cytoplasm)
   Genes: G_KXJ66054__46__1 [KXJ66054.1]

19. 2-Methyl-4-amino-5-hydroxymethylpyrimidine diphosphatase
   H2O + 2-Methyl-4-amino-5-hydroxymethylpyrimidine diphosphate → H+ + 4-Amino-2-methyl-5-phosphomethylpyrimidine + Phosphate  (cytoplasm)
   Genes: G_KXJ64332__46__1 [KXJ64332.1]

20. NAD kinase, EC 2.7.1.23
   NAD+ + ATP → H+ + ADP + NADP+  (cytoplasm)
   Genes: G_KXJ64919__46__1 [KXJ64919.1]

21. Isochorismate synthase, EC 5.4.4.2
   Chorismate → Isochorismate  (cytoplasm)
   Genes: G_KXJ64837__46__1 [KXJ64837.1]

22. Isochorismatase, EC 3.3.2.1
   Isochorismate + H2O → Pyruvate + 2,3-Dihydro-2,3-dihydroxybenzoate  (cytoplasm)
   Genes: G_KXJ63460__46__1 [KXJ63460.1] or G_KXJ64865__46__1 [KXJ64865.1]

23. 1-deoxy-D-xylulose 5-phosphate synthase, EC 2.2.1.7
   H+ + Glyceraldehyde 3-phosphate + Pyruvate → 1-deoxy-D-xylulose 5-phosphate + CO2  (cytoplasm)
   Genes: G_KXJ67516__46__1 [KXJ67516.1]

24. 1-deoxy-D-xylulose reductoisomerase, EC 1.1.1.267
   H+ + 1-deoxy-D-xylulose 5-phosphate + NADPH → 2-C-methyl-D-erythritol 4-phosphate + NADP+  (cytoplasm)
   Genes: G_KXJ63823__46__1 [KXJ63823.1]

25. 2-C-methyl-D-erythritol 4-phosphate cytidylyltransferase, EC 2.7.7.60
   H+ + CTP + 2-C-methyl-D-erythritol 4-phosphate → 4-(cytidine 5'-diphospho)-2-C-methyl-D-erythritol + Diphosphate  (cytoplasm)
   Genes: G_KXJ65101__46__1 [KXJ65101.1]

26. 4-(cytidine 5'-diphospho)-2-C-methyl-D-erythritol kinase, EC 2.7.1.148
   4-(cytidine 5'-diphospho)-2-C-methyl-D-erythritol + ATP → H+ + 2-phospho-4-(cytidine 5'-diphospho)-2-C-methyl-D-erythritol + ADP  (cytoplasm)

27. 2-C-methyl-D-erythritol 2,4-cyclodiphosphate synthase, EC 4.6.1.12
   2-phospho-4-(cytidine 5'-diphospho)-2-C-methyl-D-erythritol → 2-C-methyl-D-erythritol 2,4-cyclodiphosphate + CMP  (cytoplasm)
   Genes: G_KXJ65102__46__1 [KXJ65102.1]

28. 2C-methyl-D-erythritol 2,4 cyclodiphosphate dehydratase
   2 Flavodoxin reduced + H+ + 2-C-methyl-D-erythritol 2,4-cyclodiphosphate → H2O + 2 Flavodoxin semi oxidized + 1-hydroxy-2-methyl-2-(E)-butenyl 4-diphosphate  (cytoplasm)
   Genes: G_KXJ63118__46__1 [KXJ63118.1]

29. 1-hydroxy-2-methyl-2-(E)-butenyl 4-diphosphate reductase (dmpp), EC 1.17.1.2
   H+ + 1-hydroxy-2-methyl-2-(E)-butenyl 4-diphosphate + NADH → NAD+ + H2O + Dimethylallyl diphosphate  (cytoplasm)
   Genes: G_KXJ67478__46__1 [KXJ67478.1]

30. Dimethylallyltranstransferase, EC 2.5.1.1
   Isopentenyl diphosphate + Dimethylallyl diphosphate → Geranyl diphosphate + Diphosphate  (cytoplasm)
   Genes: G_KXJ67515__46__1 [KXJ67515.1] or G_KXJ67089__46__1 [KXJ67089.1]

31. Geranyltranstransferase, EC 2.5.1.10
   Geranyl diphosphate + Isopentenyl diphosphate → Diphosphate + Farnesyl diphosphate  (cytoplasm)
   Genes: G_KXJ67515__46__1 [KXJ67515.1]

32. Undecaprenyl diphosphate synthase, EC 2.5.1.31
   Farnesyl diphosphate + 8 Isopentenyl diphosphate → 8 Diphosphate + Undecaprenyl diphosphate  (cytoplasm)
   Genes: G_KXJ63825__46__1 [KXJ63825.1]

33. Heme O synthase, EC 2.5.1.-
   Farnesyl diphosphate + H2O + Protoheme → Diphosphate + Heme O  (cytoplasm)
   Genes: G_KXJ65423__46__1 [KXJ65423.1]

34. Octaprenyl pyrophosphate synthase, EC 2.5.1.90
   Farnesyl diphosphate + 5 Isopentenyl diphosphate → All-trans-Octaprenyl diphosphate + 5 Diphosphate  (cytoplasm)
   Genes: G_KXJ67089__46__1 [KXJ67089.1]

35. Hydroxybenzoate octaprenyltransferase, EC 2.5.1.39
   4-Hydroxybenzoate + All-trans-Octaprenyl diphosphate → Diphosphate + 3-Octaprenyl-4-hydroxybenzoate  (cytoplasm)
   Genes: G_KXJ66866__46__1 [KXJ66866.1]

36. Octaprenyl-hydroxybenzoate decarboxylase, EC 4.1.1.98
   H+ + 3-Octaprenyl-4-hydroxybenzoate → 2-Octaprenylphenol + CO2  (cytoplasm)
   Genes: G_KXJ67293__46__1 [KXJ67293.1]

37. 2-Octaprenylphenol hydroxylase (anaerobic)
   NAD+ + 2 ATP + 2-Octaprenylphenol + 3 H2O → 3 H+ + 2 ADP + 2 Phosphate + 2-Octaprenyl-6-hydroxyphenol + NADH  (cytoplasm)

38. 2-octaprenyl-6-hydroxyphenol methylase, EC 2.1.1.222
   S-Adenosyl-L-methionine + 2-Octaprenyl-6-hydroxyphenol → H+ + S-Adenosyl-L-homocysteine + 2-Octaprenyl-6-methoxyphenol  (cytoplasm)
   Genes: G_KXJ67425__46__1 [KXJ67425.1]

39. 2-octaprenyl-6-methoxyphenol hydroxylase (NADPH)
   H+ + O2 + 2-Octaprenyl-6-methoxyphenol + NADPH → NADP+ + H2O + 2-Octaprenyl-6-methoxy-1,4-benzoquinol  (cytoplasm)

40. 2-Octaprenyl-6-methoxy-benzoquinol methylase, EC 2.1.1.201
   S-Adenosyl-L-methionine + 2-Octaprenyl-6-methoxy-1,4-benzoquinol → H+ + S-Adenosyl-L-homocysteine + 2-Octaprenyl-3-methyl-6-methoxy- 1,4-benzoquinol  (cytoplasm)
   Genes: G_KXJ65301__46__1 [KXJ65301.1]

41. 2-Octaprenyl-3-methyl-6-methoxy-1,4-benzoquinol hydroxylase (NADPHl)
   H+ + O2 + NADPH + 2-Octaprenyl-3-methyl-6-methoxy- 1,4-benzoquinol → NADP+ + 2-Octaprenyl-3-methyl-5-hydroxy-6-methoxy-1,4-benzoquinol + H2O  (cytoplasm)
   Genes: G_KXJ65563__46__1 [KXJ65563.1]

42. 3-Dimethylubiquinonol 3-methyltransferase, EC 2.1.1.64
   S-Adenosyl-L-methionine + 2-Octaprenyl-3-methyl-5-hydroxy-6-methoxy-1,4-benzoquinol → H+ + Ubiquinol-8 + S-Adenosyl-L-homocysteine  (cytoplasm)
   Genes: G_KXJ67425__46__1 [KXJ67425.1]

43. 2-Octaprenylphenol hydroxylase (NADPH)
   H+ + O2 + 2-Octaprenylphenol + NADPH → NADP+ + H2O + 2-Octaprenyl-6-hydroxyphenol  (cytoplasm)
   Genes: G_KXJ65563__46__1 [KXJ65563.1]

44. 1-hydroxy-2-methyl-2-(E)-butenyl 4-diphosphate reductase (ipdp), EC 1.17.1.2
   H+ + 1-hydroxy-2-methyl-2-(E)-butenyl 4-diphosphate + NADH → NAD+ + H2O + Isopentenyl diphosphate  (cytoplasm)
   Genes: G_KXJ67478__46__1 [KXJ67478.1]

45. Thiazole phosphate synthesis
   IscS with bound sulfur + H+ + 1-deoxy-D-xylulose 5-phosphate + ATP + Dehydroglycine + NADPH → Diphosphate + NADP+ + 2 H2O + 4-Methyl-5-(2-phosphoethyl)-thiazole + AMP + IscS sulfur acceptor protein + CO2  (cytoplasm)
   Genes: G_KXJ64690__46__1 [KXJ64690.1] and G_KXJ67076__46__1 [KXJ67076.1]

46. ISC Cysteine desulfuration
   L-Cysteine + IscS sulfur acceptor protein → IscS with bound sulfur + L-Alanine  (cytoplasm)
   Genes: G_KXJ64690__46__1 [KXJ64690.1]

47. Alanine transaminase
   Pyridoxal 5'-phosphate + L-Alanine → Pyridoxamine 5'-phosphate + Pyruvate  (cytoplasm)
   Genes: G_KXJ66458__46__1 [KXJ66458.1] or G_KXJ65196__46__1 [KXJ65196.1] or G_KXJ67556__46__1 [KXJ67556.1]

48. Hypothetical enyme, EC 3.1.3.74
   Pyridoxamine 5'-phosphate + H2O → Pyridoxamine + Phosphate  (cytoplasm)
   Genes: G_KXJ67181__46__1 [KXJ67181.1]

49. Pyridoxamine 5'-phosphate oxidase, EC 1.4.3.5
   O2 + Pyridoxamine 5'-phosphate + H2O → Pyridoxal 5'-phosphate + Ammonium + Hydrogen peroxide  (cytoplasm)
   Genes: G_KXJ64825__46__1 [KXJ64825.1]

50. D-alanine transaminase
   Pyridoxal 5'-phosphate + D-Alanine → Pyridoxamine 5'-phosphate + Pyruvate  (cytoplasm)
   Genes: G_KXJ67556__46__1 [KXJ67556.1] or G_KXJ66458__46__1 [KXJ66458.1] or G_KXJ65196__46__1 [KXJ65196.1]

51. Pyridoxal 5-phosphate phosphatase, EC 3.1.3.74
   Pyridoxal 5'-phosphate + H2O → Phosphate + Pyridoxal  (cytoplasm)
   Genes: G_KXJ67181__46__1 [KXJ67181.1]

52. 8-amino-7-oxononanoate synthase, EC 2.3.1.47
   Pimeloyl-[acyl-carrier protein] + L-Alanine → 8-Amino-7-oxononanoate + CO2 + Acyl carrier protein  (cytoplasm)

53. Adenosylmethionine-8-amino-7-oxononanoate transaminase, EC 2.6.1.62
   S-Adenosyl-L-methionine + 8-Amino-7-oxononanoate ⇌ 7,8-Diaminononanoate + S-Adenosyl-4-methylthio-2-oxobutanoate  (cytoplasm)

54. Dethiobiotin synthase, EC 6.3.3.3
   ATP + 7,8-Diaminononanoate + CO2 → 3 H+ + ADP + Phosphate + Dethiobiotin  (cytoplasm)

55. Biotin synthase
   S-Adenosyl-L-methionine + [2Fe-2S] iron-sulfur cluster + Dethiobiotin → H+ + L-Methionine + 5'-Deoxyadenosine + [2Fe-1S] desulfurated iron-sulfur cluster + Biotin  (cytoplasm)
   Genes: G_KXJ67267__46__1 [KXJ67267.1]

56. SUF [2Fe-2S] regeneration
   SufSE with bound sulfur + ATP + H2O + [2Fe-1S] desulfurated iron-sulfur cluster + SufBCD scaffold complex → 5 H+ + SufBCD with bound [2Fe-2S] cluster + ADP + Phosphate + SufSE sulfur acceptor complex  (cytoplasm)
   Genes: G_KXJ67201__46__1 [KXJ67201.1]

57. SUF [2Fe-2S] Transfer
   4 H+ + SufBCD with bound [2Fe-2S] cluster → SufBCD scaffold complex + [2Fe-2S] iron-sulfur cluster  (cytoplasm)
   Genes: G_KXJ64692__46__1 [KXJ64692.1]

58. SUF Cysteine desulfuration
   L-Cysteine + SufSE sulfur acceptor complex → SufSE with bound sulfur + L-Alanine  (cytoplasm)
   Genes: G_KXJ67532__46__1 [KXJ67532.1]

59. ISC [2Fe-2S] regeneration
   IscS with bound sulfur + [2Fe-1S] desulfurated iron-sulfur cluster + IscU scaffold protein → IscU with bound [2Fe-2S] cluster + 4 H+ + IscS sulfur acceptor protein  (cytoplasm)
   Genes: G_KXJ64690__46__1 [KXJ64690.1] and G_KXJ64691__46__1 [KXJ64691.1]

60. ISC [2Fe-2S] Synthesis II
   IscU with bound [2Fe-2S] cluster + 2 IscS with bound sulfur + FADH2 + 2 Fe2+ → 6 H+ + IscU with two bound [2Fe-2S] clusters + 2 IscS sulfur acceptor protein + FAD  (cytoplasm)
   Genes: G_KXJ64690__46__1 [KXJ64690.1] and G_KXJ64691__46__1 [KXJ64691.1]

61. ISC [4Fe-4S] Reduction
   2 H+ + FADH2 + IscU with two bound [2Fe-2S] clusters → IscU with bound [4Fe-4S] cluster + FAD  (cytoplasm)
   Genes: G_KXJ64691__46__1 [KXJ64691.1]

62. ISC [4Fe-4S] Transfer
   4 H+ + IscU with bound [4Fe-4S] cluster → IscU scaffold protein + [4Fe-4S] iron-sulfur cluster  (cytoplasm)
   Genes: G_KXJ64692__46__1 [KXJ64692.1] and G_KXJ64691__46__1 [KXJ64691.1]

63. Lipoate synthase
   Octanoate (protein bound) + H+ + NAD+ + 2 S-Adenosyl-L-methionine + [4Fe-4S] iron-sulfur cluster → 2 L-Methionine + 2 5'-Deoxyadenosine + 2 Fe2+ + Lipoate (protein bound) + [2Fe-2S] iron-sulfur cluster + NADH  (cytoplasm)
   Genes: G_KXJ66915__46__1 [KXJ66915.1]

64. 5'-deoxyadenosine nuclosidase
   5'-Deoxyadenosine + H2O → 5'-deoxyribose + Adenine  (cytoplasm)

65. Ferrochelatase, EC 4.99.1.1
   Protoporphyrin + Fe2+ → 2 H+ + Protoheme  (cytoplasm)
   Genes: G_KXJ64921__46__1 [KXJ64921.1]

66. Iron-sulfur cluster repair
   Fe2+ + [3Fe-4S] damaged iron-sulfur cluster → [4Fe-4S] iron-sulfur cluster  (cytoplasm)

67. Iron-sulfur cluster damage (peroxide, spontaneous)
   2 H+ + Hydrogen peroxide + 2 [4Fe-4S] iron-sulfur cluster → 2 Iron (Fe3+) + 2 H2O + 2 [3Fe-4S] damaged iron-sulfur cluster  (cytoplasm)
   Genes: none (spontaneous)

68. Fe(III) reduction
   FADH2 + 2 Iron (Fe3+) → 2 H+ + 2 Fe2+ + FAD  (cytoplasm)
   Genes: G_KXJ63141__46__1 [KXJ63141.1]

69. Sirohydrochlorin ferrochelatase, EC 4.99.1.4
   Fe2+ + Sirohydrochlorin → 3 H+ + Siroheme  (cytoplasm)
   Genes: G_KXJ67284__46__1 [KXJ67284.1]

70. ISC [2Fe-2S] Synthesis
   2 IscS with bound sulfur + FADH2 + 2 Fe2+ + IscU scaffold protein → IscU with bound [2Fe-2S] cluster + 6 H+ + 2 IscS sulfur acceptor protein + FAD  (cytoplasm)
   Genes: G_KXJ64690__46__1 [KXJ64690.1] and G_KXJ64691__46__1 [KXJ64691.1]

71. ISC [2Fe-2S] Transfer
   IscU with bound [2Fe-2S] cluster + 4 H+ → [2Fe-2S] iron-sulfur cluster + IscU scaffold protein  (cytoplasm)
   Genes: G_KXJ64692__46__1 [KXJ64692.1] and G_KXJ64691__46__1 [KXJ64691.1]

72. Iron-sulfur cluster damage (nitrous oxide, spontaneous)
   2 H+ + 2 Nitric oxide + 2 [4Fe-4S] iron-sulfur cluster → Nitrous oxide + 2 Iron (Fe3+) + H2O + 2 [3Fe-4S] damaged iron-sulfur cluster  (cytoplasm)
   Genes: none (spontaneous)

73. MoaD sulfuration (nadh, assumed)
   IscS with bound sulfur + MoaD Protein with bound AMP + NADH → NAD+ + MoaD Protein with thiocarboxylate + AMP + IscS sulfur acceptor protein  (cytoplasm)
   Genes: G_KXJ67260__46__1 [KXJ67260.1] and G_KXJ64690__46__1 [KXJ64690.1]

74. Molybdopterin synthase
   Cyclic pyranopterin monophosphate + Copper + 2 MoaD Protein with thiocarboxylate → 5 H+ + Molybdopterin + 2 MoaD Protein with carboxylate  (cytoplasm)
   Genes: G_KXJ64830__46__1 [KXJ64830.1]

75. Molybdopterin synthase sulfurylase
   H+ + ATP + MoaD Protein with carboxylate → MoaD Protein with bound AMP + Diphosphate  (cytoplasm)
   Genes: G_KXJ67076__46__1 [KXJ67076.1]

76. Molybdopterin adenylyltransferase, EC 2.7.7.75
   H+ + Molybdopterin + ATP → Adenylated molybdopterin + Diphosphate  (cytoplasm)
   Genes: G_KXJ67316__46__1 [KXJ67316.1]

77. Molybdenum cofactor synthase
   2 H+ + Adenylated molybdopterin + Molybdate → Copper + H2O + AMP + Molybdenum cofactor  (cytoplasm)
   Genes: G_KXJ67257__46__1 [KXJ67257.1]

78. Bis-molybdenum cofactor synthase
   Adenylated molybdopterin + Molybdenum cofactor → Bis-molybdenum cofactor + Copper + AMP  (cytoplasm)
   Genes: G_KXJ67257__46__1 [KXJ67257.1]

79. Molybdopterin guanine dinucleotide synthase
   H+ + GTP + Molybdenum cofactor → Molybdopterin guanine dinucleotide + Diphosphate  (cytoplasm)

80. Molybdopterin cytidine dinucleotide synthase
   H+ + CTP + Molybdenum cofactor → Diphosphate + Molybdopterin cytosine dinucleotide  (cytoplasm)

81. Tungsten pterin cofactor synthase
   2 H+ + Adenylated molybdopterin + Tungstate → Tungsten binding cofactor + Copper + H2O + AMP  (cytoplasm)
   Genes: G_KXJ67257__46__1 [KXJ67257.1]

82. Tungsten bispterin cofactor synthase
   Tungsten binding cofactor + Adenylated molybdopterin → Tungsten bispterin cofactor + Copper + AMP  (cytoplasm)
   Genes: G_KXJ67257__46__1 [KXJ67257.1]

83. Pyridoxine 5'-phosphate synthase
   NAD+ + O-Phospho-4-hydroxy-L-threonine + 1-deoxy-D-xylulose 5-phosphate → H+ + Phosphate + Pyridoxine 5'-phosphate + 2 H2O + NADH + CO2  (cytoplasm)
   Genes: G_KXJ67554__46__1 [KXJ67554.1] and G_KXJ66613__46__1 [KXJ66613.1]

84. Pyridoxine 5-phosphate phosphatase, EC 3.1.3.74
   Pyridoxine 5'-phosphate + H2O → Pyridoxine + Phosphate  (cytoplasm)
   Genes: G_KXJ67181__46__1 [KXJ67181.1]

85. Pyridoxine 5'-phosphate oxidase (anaerboic
   NAD+ + Pyridoxine 5'-phosphate → Pyridoxal 5'-phosphate + H+ + NADH  (cytoplasm)

86. Pyridoxine 5'-phosphate oxidase, EC 1.4.3.5
   O2 + Pyridoxine 5'-phosphate → Pyridoxal 5'-phosphate + Hydrogen peroxide  (cytoplasm)
   Genes: G_KXJ64825__46__1 [KXJ64825.1]

87. GTP cyclohydrolase II (25drapp), EC 3.5.4.25
   3 H2O + GTP → 2 H+ + Diphosphate + Formate + 2,5-Diamino-6-(ribosylamino)-4-(3H)-pyrimidinone 5'-phosphate  (cytoplasm)
   Genes: G_KXJ66051__46__1 [KXJ66051.1]

88. Diaminohydroxyphosphoribosylaminopryrimidine deaminase (25drapp), EC 3.5.4.26
   H+ + H2O + 2,5-Diamino-6-(ribosylamino)-4-(3H)-pyrimidinone 5'-phosphate → 5-Amino-6-(5'-phosphoribosylamino)uracil + Ammonium  (cytoplasm)
   Genes: G_KXJ67560__46__1 [KXJ67560.1]

89. 5-amino-6-(5-phosphoribosylamino)uracil reductase, EC 1.1.1.193
   H+ + 5-Amino-6-(5'-phosphoribosylamino)uracil + NADPH → NADP+ + 5-Amino-6-(5'-phosphoribitylamino)uracil  (cytoplasm)
   Genes: G_KXJ67560__46__1 [KXJ67560.1]

90. Pyrimidine phosphatase, EC 3.1.3.104, 3.1.3.-
   H2O + 5-Amino-6-(5'-phosphoribitylamino)uracil → Phosphate + 4-(1-D-Ribitylamino)-5-aminouracil  (cytoplasm)

91. 4-amino-4-deoxychorismate synthase, EC 2.6.1.85
   Chorismate + L-Glutamine → L-Glutamate + 4-amino-4-deoxychorismate  (cytoplasm)
   Genes: G_KXJ65557__46__1 [KXJ65557.1] and (G_KXJ64837__46__1 [KXJ64837.1] or G_KXJ64837__46__1 [KXJ64837.1])

92. 4-aminobenzoate synthase, EC 4.1.3.38
   4-amino-4-deoxychorismate → H+ + Pyruvate + 4-Aminobenzoate  (cytoplasm)
   Genes: G_KXJ64836__46__1 [KXJ64836.1]

93. Dihydropteroate synthase, EC 2.5.1.15
   6-hydroxymethyl-dihydropterin pyrophosphate + 4-Aminobenzoate → Diphosphate + Dihydropteroate  (cytoplasm)
   Genes: G_KXJ63278__46__1 [KXJ63278.1]

94. Dihydrofolate synthase, EC 6.3.2.12, 6.3.2.17
   ATP + L-Glutamate + Dihydropteroate → H+ + ADP + Phosphate + 7,8-Dihydrofolate  (cytoplasm)
   Genes: G_KXJ63838__46__1 [KXJ63838.1]

95. Dihydrofolate reductase, EC 1.5.1.3
   H+ + NADPH + 7,8-Dihydrofolate ⇌ 5,6,7,8-Tetrahydrofolate + NADP+  (cytoplasm)
   Genes: G_KXJ65755__46__1 [KXJ65755.1]

96. Glutamyl-tRNA synthetase, EC 6.1.1.17, 6.1.1.24
   ATP + L-Glutamate + TRNA (Glu) → L-Glutamyl-tRNA(Glu) + Diphosphate + AMP  (cytoplasm)
   Genes: G_KXJ63509__46__1 [KXJ63509.1]

97. Glutamyl-tRNA reductase, EC 1.2.1.70
   H+ + L-Glutamyl-tRNA(Glu) + NADPH → L-Glutamate 1-semialdehyde + NADP+ + TRNA (Glu)  (cytoplasm)
   Genes: G_KXJ67117__46__1 [KXJ67117.1]

98. Glutamate-1-semialdehyde aminotransferase, EC 5.4.3.8
   L-Glutamate 1-semialdehyde ⇌ 5-Amino-4-oxopentanoate  (cytoplasm)
   Genes: G_KXJ63456__46__1 [KXJ63456.1]

99. Porphobilinogen synthase, EC 4.2.1.24
   2 5-Amino-4-oxopentanoate → H+ + 2 H2O + Porphobilinogen  (cytoplasm)
   Genes: G_KXJ66834__46__1 [KXJ66834.1]

100. Hydroxymethylbilane synthase, EC 2.5.1.61, 4.3.1.8
   H2O + 4 Porphobilinogen → 4 Ammonium + Hydroxymethylbilane  (cytoplasm)
   Genes: G_KXJ67731__46__1 [KXJ67731.1]

101. Uroporphyrinogen-III synthase, EC 4.2.1.75
   Hydroxymethylbilane → Uroporphyrinogen III + H2O  (cytoplasm)

102. Uroporphyrinogen decarboxylase (uroporphyrinogen III), EC 4.1.1.37
   4 H+ + Uroporphyrinogen III → Coproporphyrinogen III + 4 CO2  (cytoplasm)
   Genes: G_KXJ65580__46__1 [KXJ65580.1]

103. Oxygen Independent coproporphyrinogen-III oxidase, EC 1.3.98.3, 1.3.99.22
   2 S-Adenosyl-L-methionine + Coproporphyrinogen III → 2 L-Methionine + 2 5'-Deoxyadenosine + Protoporphyrinogen IX + 2 CO2  (cytoplasm)
   Genes: G_KXJ63193__46__1 [KXJ63193.1]

104. Protoporphyrinogen oxidase (aerobic), EC 1.3.3.4
   1.5 O2 + Protoporphyrinogen IX → Protoporphyrin + 3 H2O  (cytoplasm)
   Genes: G_KXJ64574__46__1 [KXJ64574.1]

105. Protoporphyrinogen oxidase (anaerobic), EC 1.3.3.4
   3 Fumarate + Protoporphyrinogen IX → Protoporphyrin + 3 Succinate  (cytoplasm)

106. Coproporphyrinogen oxidase (O2 required), EC 1.3.3.3
   2 H+ + O2 + Coproporphyrinogen III → 2 H2O + Protoporphyrinogen IX + 2 CO2  (cytoplasm)
   Genes: G_KXJ63172__46__1 [KXJ63172.1]

107. Uroporphyrinogen methyltransferase, EC 2.1.1.107
   2 S-Adenosyl-L-methionine + Uroporphyrinogen III → H+ + Dihydrosirohydrochlorin + 2 S-Adenosyl-L-homocysteine  (cytoplasm)
   Genes: G_KXJ67284__46__1 [KXJ67284.1] or G_KXJ67758__46__1 [KXJ67758.1]

108. Sirohydrochlorin dehydrogenase (NAD), EC 1.3.1.76
   NAD+ + Dihydrosirohydrochlorin → H+ + Sirohydrochlorin + NADH  (cytoplasm)
   Genes: G_KXJ67284__46__1 [KXJ67284.1]

109. O-Phospho-4-hydroxy-L-threonine:2-oxoglutarate aminotransferase, EC 2.6.1.52
   2-Oxo-3-hydroxy-4-phosphobutanoate + L-Glutamate ⇌ 2-Oxoglutarate + O-Phospho-4-hydroxy-L-threonine  (cytoplasm)
   Genes: G_KXJ67428__46__1 [KXJ67428.1]

110. Gamma-glutamylcysteine synthetase, EC 6.3.2.2
   L-Cysteine + ATP + L-Glutamate → H+ + ADP + Phosphate + Gamma-L-Glutamyl-L-cysteine  (cytoplasm)
   Genes: G_KXJ65253__46__1 [KXJ65253.1]

111. Glutathione synthetase, EC 6.3.2.3
   ATP + Glycine + Gamma-L-Glutamyl-L-cysteine → H+ + Reduced glutathione + ADP + Phosphate  (cytoplasm)
   Genes: G_KXJ62942__46__1 [KXJ62942.1]

112. FAD reductase, EC 1.5.1.37, 1.5.1.36, 1.5.1.45
   H+ + NADH + FAD → FADH2 + NAD+  (cytoplasm)
   Genes: G_KXJ63141__46__1 [KXJ63141.1]

113. GTP diphosphokinase, EC 2.7.6.5
   ATP + GTP → H+ + Guanosine 3'-diphosphate 5'-triphosphate + AMP  (cytoplasm)
   Genes: G_KXJ65142__46__1 [KXJ65142.1]

114. Guanosine-5'-triphosphate,3'-diphosphate diphosphatase, EC 3.6.1.40, 3.6.1.11
   Guanosine 3'-diphosphate 5'-triphosphate + H2O → H+ + Phosphate + Guanosine 3',5'-bis(diphosphate)  (cytoplasm)
   Genes: G_KXJ63281__46__1 [KXJ63281.1] or G_KXJ63281__46__1 [KXJ63281.1]

115. Guanosine-3',5'-bis(diphosphate) 3'-diphosphatase, EC 3.1.7.2
   H2O + Guanosine 3',5'-bis(diphosphate) → GDP + Diphosphate  (cytoplasm)
   Genes: G_KXJ64046__46__1 [KXJ64046.1]

116. Guanosine 3'-diphosphate 5'-triphosphate 3'-diphosphatase, EC 3.1.7.2
   Guanosine 3'-diphosphate 5'-triphosphate + H2O → Diphosphate + GTP  (cytoplasm)
   Genes: G_KXJ64046__46__1 [KXJ64046.1]

117. Nicotinamidase, EC 3.5.1.19
   Nicotinamide + H2O → Ammonium + Nicotinate  (cytoplasm)
   Genes: G_KXJ66860__46__1 [KXJ66860.1]

118. Nicotinic acid mononucleotide pyrophosphorylase, EC 6.3.4.21
   ATP + H2O + 5-Phospho-alpha-D-ribose 1-diphosphate + Nicotinate → ADP + Phosphate + Diphosphate + Nicotinate D-ribonucleotide  (cytoplasm)
   Genes: G_KXJ65138__46__1 [KXJ65138.1]

119. Acyl-carrier protein synthase, EC 2.7.8.7
   Apoprotein + CoA → H+ + Adenosine 3',5'-bisphosphate + Acyl carrier protein  (cytoplasm)
   Genes: G_KXJ66612__46__1 [KXJ66612.1]

120. Aspartate 1-decarboxylase, EC 4.1.1.15, 4.1.1.11
   H+ + L-Aspartate → Beta-Alanine + CO2  (cytoplasm)
   Genes: G_KXJ63142__46__1 [KXJ63142.1]

121. Pantothenate synthase, EC 6.3.2.1
   Beta-Alanine + ATP + (R)-Pantoate → H+ + (R)-Pantothenate + Diphosphate + AMP  (cytoplasm)
   Genes: G_KXJ65279__46__1 [KXJ65279.1]

122. Pantothenate kinase, EC 2.7.1.33
   (R)-Pantothenate + ATP → H+ + ADP + D-4'-Phosphopantothenate  (cytoplasm)
   Genes: G_KXJ66902__46__1 [KXJ66902.1]

123. Phosphopantothenate-cysteine ligase, EC 6.3.2.5
   CTP + L-Cysteine + D-4'-Phosphopantothenate → H+ + Diphosphate + CMP + N-((R)-4-Phosphopantothenoyl)-L-cysteine  (cytoplasm)
   Genes: G_KXJ64649__46__1 [KXJ64649.1]

124. Phosphopantothenoylcysteine decarboxylase, EC 4.1.1.36
   H+ + N-((R)-4-Phosphopantothenoyl)-L-cysteine → Pantetheine 4'-phosphate + CO2  (cytoplasm)
   Genes: G_KXJ64649__46__1 [KXJ64649.1]

125. Pantetheine-phosphate adenylyltransferase, EC 2.7.7.3
   H+ + Pantetheine 4'-phosphate + ATP → Diphosphate + Dephospho-CoA  (cytoplasm)
   Genes: G_KXJ66041__46__1 [KXJ66041.1]

126. Dephospho-CoA kinase, EC 2.7.1.24
   ATP + Dephospho-CoA → H+ + ADP + CoA  (cytoplasm)
   Genes: G_KXJ65275__46__1 [KXJ65275.1]

127. NAD synthase (nh3), EC 6.3.5.1, 6.3.1.5
   Ammonium + ATP + Deamino-NAD+ → H+ + NAD+ + Diphosphate + AMP  (cytoplasm)
   Genes: G_KXJ64388__46__1 [KXJ64388.1]

128. Adenosyl cobinamide kinase, EC 2.7.1.156
   ATP + Adenosyl cobinamide → H+ + ADP + Adenosyl cobinamide phosphate  (cytoplasm)
   Genes: G_KXJ66845__46__1 [KXJ66845.1]

129. 1-Deoxy-D-xylulose kinase, EC 2.7.1
   1-deoxy-D-xylulose + ATP → H+ + ADP + 1-deoxy-D-xylulose 5-phosphate  (cytoplasm)
   Genes: G_KXJ65283__46__1 [KXJ65283.1]

130. Thiamine kinase, EC 2.7.1.89
   ATP + Thiamin → H+ + ADP + Thiamin monophosphate  (cytoplasm)
   Genes: G_KXJ63454__46__1 [KXJ63454.1]

131. GTP cyclohydrolase I, EC 3.5.4.16
   H2O + GTP → H+ + 2-Amino-4-hydroxy-6-(erythro-1,2,3-trihydroxypropyl)dihydropteridine triphosphate + Formate  (cytoplasm)
   Genes: G_KXJ67517__46__1 [KXJ67517.1] or G_KXJ67517__46__1 [KXJ67517.1] or G_KXJ63756__46__1 [KXJ63756.1]

132. Dihydroneopterin triphosphate pyrophosphatase, EC 3.6.1.67
   H2O + 2-Amino-4-hydroxy-6-(erythro-1,2,3-trihydroxypropyl)dihydropteridine triphosphate → H+ + Dihydroneopterin monophosphate + Diphosphate  (cytoplasm)
   Genes: G_KXJ65269__46__1 [KXJ65269.1]

133. Dihydroneopterin monophosphate dephosphorylase, EC 3.6.1.-
   Dihydroneopterin monophosphate + H2O → Phosphate + Dihydroneopterin  (cytoplasm)

134. Dihydroneopterin epimerase
   Dihydroneopterin ⇌ Dihydromonapterin  (cytoplasm)
   Genes: G_KXJ65567__46__1 [KXJ65567.1]

135. Dihydroneopterin aldolase reversible, EC 4.1.2.25
   Dihydroneopterin ⇌ 6-hydroxymethyl dihydropterin + Glycolaldehyde  (cytoplasm)
   Genes: G_KXJ65567__46__1 [KXJ65567.1]

136. 6-hydroxymethyl-dihydropterin pyrophosphokinase, EC 2.7.6.3
   ATP + 6-hydroxymethyl dihydropterin → H+ + 6-hydroxymethyl-dihydropterin pyrophosphate + AMP  (cytoplasm)

137. 6-carboxy-5,6,7,8-tetrahydropterin synthase, EC 4.1.2.50
   H2O + 2-Amino-4-hydroxy-6-(erythro-1,2,3-trihydroxypropyl)dihydropteridine triphosphate → H+ + Inorganic triphosphate + 6-carboxy-5,6,7,8-tetrahydropterin + Acetaldehyde  (cytoplasm)
   Genes: G_KXJ63569__46__1 [KXJ63569.1]

138. GDP diphosphokinase, EC 2.7.6.5
   ATP + GDP → H+ + Guanosine 3',5'-bis(diphosphate) + AMP  (cytoplasm)
   Genes: G_KXJ65142__46__1 [KXJ65142.1]

139. Erythrose 4-phosphate dehydrogenase, EC 1.2.1.72
   NAD+ + D-Erythrose 4-phosphate + H2O ⇌ 2 H+ + NADH + 4-Phospho-D-erythronate  (cytoplasm)
   Genes: G_KXJ67301__46__1 [KXJ67301.1]

140. Erythronate 4-phosphate (4per) dehydrogenase, EC 1.1.1.290
   NAD+ + 4-Phospho-D-erythronate ⇌ H+ + 2-Oxo-3-hydroxy-4-phosphobutanoate + NADH  (cytoplasm)
   Genes: G_KXJ65565__46__1 [KXJ65565.1] or G_KXJ65322__46__1 [KXJ65322.1] or G_KXJ65309__46__1 [KXJ65309.1] or G_KXJ64308__46__1 [KXJ64308.1] or G_KXJ65460__46__1 [KXJ65460.1] or G_KXJ66335__46__1 [KXJ66335.1] or G_KXJ64219__46__1 [KXJ64219.1] or G_KXJ64586__46__1 [KXJ64586.1] or G_KXJ63659__46__1 [KXJ63659.1]

141. FAD reductase, EC 1.5.1.45, 1.5.1.30
   H+ + NADPH + FAD → FADH2 + NADP+  (cytoplasm)
   Genes: G_KXJ63236__46__1 [KXJ63236.1]

142. S-adenosylmethione:2-demthylmenaquinole methyltransferase (menaquinone 8), EC 2.1.1.163
   S-Adenosyl-L-methionine + 2-Demethylmenaquinol 8 → H+ + S-Adenosyl-L-homocysteine + Menaquinol 8  (cytoplasm)
   Genes: G_KXJ65301__46__1 [KXJ65301.1]

143. 7-cyano-7-carbaguanine synthase, EC 6.3.4.20
   Ammonium + ATP + 7-deaza-7-carboxyguanine → 7-cyano-7-carbaguanine + H+ + ADP + Phosphate + H2O  (cytoplasm)
   Genes: G_KXJ63345__46__1 [KXJ63345.1]

144. 7-cyano-7-deazaguanine reductase, EC 1.7.1.13
   7-cyano-7-carbaguanine + 3 H+ + 2 NADPH → 7-aminomethyl-7-deazaguanine + 2 NADP+  (cytoplasm)
   Genes: G_KXJ66607__46__1 [KXJ66607.1]

145. SUF [4Fe-4S] Transfer
   4 H+ + SufBCD with bound [4Fe-4S] cluster → SufBCD scaffold complex + [4Fe-4S] iron-sulfur cluster  (cytoplasm)
   Genes: G_KXJ64692__46__1 [KXJ64692.1]

146. Lipoyl(octanoyl) transferase
   H+ + Octanoyl-ACP (n-C8:0ACP) → Octanoate (protein bound) + Acyl carrier protein  (cytoplasm)
   Genes: G_KXJ66912__46__1 [KXJ66912.1]

147. Lipoate-ATP adenylate transferase, EC 6.3.1.20, 2.7.7.63
   ATP + Lipoate → Diphosphate + Lipoyl-AMP  (cytoplasm)
   Genes: G_KXJ63785__46__1 [KXJ63785.1]

148. 1,4-dihydroxy-2-napthoyl-CoA thioesterase
   H2O + 1,4-dihydroxy-2-napthoyl-CoA → H+ + 1,4-Dihydroxy-2-naphthoate + CoA  (cytoplasm)
   Genes: G_KXJ64318__46__1 [KXJ64318.1]

149. Tyrosine lyase, EC 4.1.99.19
   L-Tyrosine + S-Adenosyl-L-methionine + NADPH → H+ + P-Cresol + L-Methionine + 5'-Deoxyadenosine + NADP+ + Dehydroglycine  (cytoplasm)
   Genes: G_KXJ65293__46__1 [KXJ65293.1]

150. 4-Hydroxy-L-threonine kinase, EC 2.7.1
   ATP + 4-Hydroxy-L-threonine → H+ + ADP + O-Phospho-4-hydroxy-L-threonine  (cytoplasm)

151. 4-amino-2-methyl-5-phosphomethylpyrimidine synthetase
   NAD+ + 5-amino-1-(5-phospho-D-ribosyl)imidazole + H2O → 3 H+ + 4-Amino-2-methyl-5-phosphomethylpyrimidine + NADH + 2 Formate  (cytoplasm)
   Genes: G_KXJ67080__46__1 [KXJ67080.1]

152. Chorismate pyruvate lyase, EC 4.1.3.40
   Chorismate → 4-Hydroxybenzoate + Pyruvate  (cytoplasm)
   Genes: G_KXJ64421__46__1 [KXJ64421.1]

153. Cyclic pyranopterin monophosphate synthase, EC 4.1.99.18
   H2O + GTP → Cyclic pyranopterin monophosphate + Diphosphate  (cytoplasm)
   Genes: G_KXJ63700__46__1 [KXJ63700.1] and G_KXJ67261__46__1 [KXJ67261.1]

154. Glutathione hydralase (periplasmic), EC 3.4.19.13
   H2O + Reduced glutathione → Cys Gly + L-Glutamate  (periplasm)
   Genes: G_KXJ64816__46__1 [KXJ64816.1]

155. 3-methyl-2-oxobutanoate hydroxymethyltransferase, EC 2.1.2.11
   3-Methyl-2-oxobutanoate + 5,10-Methylenetetrahydrofolate + H2O → 5,6,7,8-Tetrahydrofolate + 2-Dehydropantoate  (cytoplasm)

156. 2-dehydropantoate 2-reductase, EC 1.1.1.169
   H+ + 2-Dehydropantoate + NADPH → NADP+ + (R)-Pantoate  (cytoplasm)
   Genes: G_KXJ66492__46__1 [KXJ66492.1]

157. L-aspartate oxidase
   L-Aspartate + Ubiquinone-8 → H+ + Ubiquinol-8 + Iminoaspartate  (cytoplasm)

158. Quinolinate synthase, EC 2.5.1.72
   Dihydroxyacetone phosphate + Iminoaspartate → Quinolinate + Phosphate + 2 H2O  (cytoplasm)

159. Nicotinate-nucleotide diphosphorylase (carboxylating), EC 2.4.2.19
   2 H+ + Quinolinate + 5-Phospho-alpha-D-ribose 1-diphosphate → Diphosphate + Nicotinate D-ribonucleotide + CO2  (cytoplasm)
   Genes: G_KXJ67571__46__1 [KXJ67571.1]

160. Malonyl-CoA methyltransferase
   S-Adenosyl-L-methionine + Malonyl CoA → Malonyl-CoA methyl ester + S-Adenosyl-L-homocysteine  (cytoplasm)

161. 3-Oxo-glutaryl-[ACP] methyl ester synthase
   H+ + Malonyl-CoA methyl ester + Malonyl-[acyl-carrier protein] → 3-Oxo-glutaryl-[acyl-carrier protein] methyl ester + CoA + CO2  (cytoplasm)
   Genes: G_KXJ65161__46__1 [KXJ65161.1]

162. 3-Oxo-glutaryl-[ACP] methyl ester reductase
   H+ + 3-Oxo-glutaryl-[acyl-carrier protein] methyl ester + NADPH → 3-Hydroxyglutaryl-[acyl-carrier protein] methyl ester + NADP+  (cytoplasm)
   Genes: G_KXJ65163__46__1 [KXJ65163.1]

163. 3-Oxo-glutaryl-[ACP] methyl ester dehydratase, EC 4.2.1.59
   3-Hydroxyglutaryl-[acyl-carrier protein] methyl ester → Enoylglutaryl-[acyl-carrier protein] methyl ester + H2O  (cytoplasm)
   Genes: G_KXJ63818__46__1 [KXJ63818.1]

164. Enoylglutaryl-[ACP] methyl ester reductase, EC 1.3.1.10
   H+ + Enoylglutaryl-[acyl-carrier protein] methyl ester + NADPH → Glutaryl-[acyl-carrier protein] methyl ester + NADP+  (cytoplasm)
   Genes: G_KXJ67303__46__1 [KXJ67303.1]

165. 3-Oxo-pimeloyl-[ACP] methyl ester synthase
   H+ + Glutaryl-[acyl-carrier protein] methyl ester + Malonyl-[acyl-carrier protein] → 3-Oxo-pimeloyl-[acyl-carrier protein] methyl ester + CO2 + Acyl carrier protein  (cytoplasm)
   Genes: G_KXJ65165__46__1 [KXJ65165.1]

166. 3-Oxo-pimeloyl-[ACP] methyl ester reductase
   H+ + 3-Oxo-pimeloyl-[acyl-carrier protein] methyl ester + NADPH → 3-Hydroxypimeloyl-[acyl-carrier protein] methyl ester + NADP+  (cytoplasm)
   Genes: G_KXJ65163__46__1 [KXJ65163.1]

167. 3-Oxo-pimeloyl-[ACP] methyl ester dehydratase, EC 4.2.1.59
   3-Hydroxypimeloyl-[acyl-carrier protein] methyl ester → Enoylpimeloyl-[acyl-carrier protein] methyl ester + H2O  (cytoplasm)
   Genes: G_KXJ63818__46__1 [KXJ63818.1]

168. Enoylpimeloyl-[ACP] methyl ester reductase, EC 1.3.1.10
   H+ + Enoylpimeloyl-[acyl-carrier protein] methyl ester + NADPH → Pimeloyl-[acyl-carrier protein] methyl ester + NADP+  (cytoplasm)
   Genes: G_KXJ67303__46__1 [KXJ67303.1]

169. Pimeloyl-[ACP] methyl ester esterase, EC 3.1.1.85
   Pimeloyl-[acyl-carrier protein] methyl ester + H2O → Pimeloyl-[acyl-carrier protein] + Methanol  (cytoplasm)